One subsystem of BiGGr 562_5742, a genome-scale metabolic model of Escherichia coli (genome 562.5742): 8 reactions and 2 genes.
The model file names no subsystems; reactions are grouped by the subsystem or pathway that their identifiers have in BiGG, VMH, KEGG or MetaCyc, so a group may be only a fragment of its pathway.

1. NADPHX dehydratase
   ADP(3-) + (S)-NADPHX(4-) → adenosine 5'-monophosphate(2-) + hydron + NADPH(4-) + hydrogenphosphate  (cytosol)
   Genes: MNFGAFFD_00506
   Rhea 32235

2. NADPH hydratase
   water + NADPH(4-) → (R)-NADPHX(4-)  (cytosol)
   Genes: MNFGAFFD_02525
   Rhea 57368

3. NADPHX epimerase
   (R)-NADPHX(4-) ⇌ (S)-NADPHX(4-)  (cytosol)
   Genes: MNFGAFFD_00506
   Rhea 32227

4. NADPH hydratase
   water + NADPH(4-) → (S)-NADPHX(4-)  (cytosol)
   Genes: MNFGAFFD_02525
   Rhea 57372

5. NADH hydratase
   water + NADH(2-) → (R)-NADHX(2-)  (cytosol)
   Genes: MNFGAFFD_02525
   Rhea 57360

6. NADHX epimerase
   (S)-NADHX(2-) ⇌ (R)-NADHX(2-)  (cytosol)
   Genes: MNFGAFFD_00506
   Rhea 32215

7. NADHX dehydratase
   ADP(3-) + (S)-NADHX(2-) → adenosine 5'-monophosphate(2-) + hydron + NADH(2-) + hydrogenphosphate  (cytosol)
   Genes: MNFGAFFD_00506
   Rhea 32223

8. NADH hydratase
   water + NADH(2-) → (S)-NADHX(2-)  (cytosol)
   Genes: MNFGAFFD_02525
   Rhea 57364

Subsystem: Metabolite Repair